Amino sugar and nucleotide sugar metabolism in an organism or community that the file does not name
Subsystem of Bradyrhizobium_SEED_model (jplfaria/play), a genome-scale metabolic model of an organism or community that the file does not name. It holds 8 reactions.
The model file names no subsystems; reactions are grouped by the subsystem or pathway that their identifiers have in BiGG, VMH, KEGG or MetaCyc, so a group may be only a fragment of its pathway.

reaction | equation | compartment | EC | gene rule | PMID
rxn00461_c0: Phosphoenolpyruvate UDP N acetyl D glucosamine 1 carboxyvinyl transferase | UDP-N-acetylglucosamine + Phosphoenolpyruvate → Phosphate + UDP-N-acetylglucosamine enolpyruvate | cytosol_0 | 2.5.1.7 | unknown gene | -
rxn02285_c0: UDP-N-acetylmuramate:NADP+ oxidoreductase | UDP-N-acetylglucosamine enolpyruvate + H+ + NADPH → UDP-MurNAc + NADP | cytosol_0 | 1.1.1.158, 1.3.1.98 | unknown gene | -
rxn01484_c0: N-Acetyl-D-glucosamine-6-phosphate amidohydrolase | Acetate + D-Glucosamine phosphate → H2O + N-Acetyl-D-glucosamine 6-phosphate | cytosol_0 | 3.5.1.25 | unknown gene | -
rxn01506_c0: N-Acetyl-D-glucosamine 6-phosphate 2-epimerase | N-Acetyl-D-glucosamine 6-phosphate → N-Acetylmannosamine 6-phosphate | cytosol_0 | 5.1.3.9 | unknown gene | -
rxn01951_c0: ATP:N-acyl-D-mannosamine 6-phosphotransferase | N-Acetylmannosamine 6-phosphate + ADP + H+ → ATP + N-Acetyl-D-mannosamine | cytosol_0 | 2.7.1.60 | unknown gene | -
rxn01953_c0: N acetyl D mannosamine N acetylmannosaminohydrolase | N-Acetyl-D-mannosamine + UDP → UDP-N-acetyl-D-mannosamine + H2O | cytosol_0 | 3.2.1.-, 5.1.3.14 | unknown gene | -
rxn01485_c0: malate_dehydrogenase | D-Glucosamine phosphate ⇌ D-Glucosamine1-phosphate | cytosol_0 | 5.4.2.10 | - | -
rxn03638_c0: Acetyl-CoA:D-glucosamine-1-phosphate N-acetyltransferase | D-Glucosamine1-phosphate + Acetyl-CoA → H+ + CoA + N-Acetyl-D-glucosamine1-phosphate | cytosol_0 | 2.3.1.157 | unknown gene | -